Lactobacillus salivarius strain CCuG47825 (Tjmoutinho/Lactobacillus), a genome-scale metabolic model of Ligilactobacillus salivarius: subsystems with one or two reactions
The model file names no subsystems; reactions are grouped by the subsystem or pathway that their identifiers have in BiGG, VMH, KEGG or MetaCyc, so a group may be only a fragment of its pathway.

1. beta-D-Galactosyl-1,4-beta-D-glucosylceramide galactohydrolase, EC 3.2.1.23
   H2O + LacCer <=> Galactose + Glucocerebroside  (cytosol)
   Genes: 1624__SBML_DOT>SBML_DOT__peg_._1531 or 1624__SBML_DOT>SBML_DOT__peg_._1532
2. beta-D-Galactosyl-1,4-beta-D-glucosylceramide galactohydrolase, EC 3.2.1.23
   H2O + LacCer <=> beta D-Galactose + Glucocerebroside  (cytosol)
   Genes: 1624__SBML_DOT>SBML_DOT__peg_._1531 or 1624__SBML_DOT>SBML_DOT__peg_._1532
Subsystem: Sphingolipid metabolism

1. (S)-3-Hydroxybutanoyl-CoA:NADP+ oxidoreductase, EC 1.1.1.157
   NADP + (S)-3-Hydroxybutyryl-CoA <=> NADPH + H+ + Acetoacetyl-CoA  (cytosol)
   Genes: 1624__SBML_DOT>SBML_DOT__peg_._1233 or 1624__SBML_DOT>SBML_DOT__peg_._1233
2. 4-Carboxymuconolactone carboxy-lyase, EC 4.1.1.44
   H+ + 4-Carboxymuconolactone => CO2 + 3-oxoadipate-enol-lactone  (cytosol)
   Genes: 1624__SBML_DOT>SBML_DOT__peg_._1408 or 1624__SBML_DOT>SBML_DOT__peg_._1409
Subsystem: Benzoate degradation

1. trans-2-Methyl-5-isopropylhexa-2,5-dienal dehydrogenase, EC 1.2.1.-
   H2O + NAD + trans-2-Methyl-5-isopropylhexa-2,5-dienal <=> NADH + 2 H+ + trans-2-Methyl-5-isopropylhexa-2,5-dienoic acid  (cytosol)
   Genes: 1624__SBML_DOT>SBML_DOT__peg_._1669
2. cis-2-Methyl-5-isopropylhexa-2,5-dienal dehydrogenase, EC 1.2.1.-
   H2O + NAD + cis-2-Methyl-5-isopropylhexa-2,5-dienal <=> NADH + 2 H+ + cis-2-Methyl-5-isopropylhexa-2,5-dienoic acid  (cytosol)
   Genes: 1624__SBML_DOT>SBML_DOT__peg_._1669
Subsystem: Limonene and pinene degradation

1. S-ribosylhomocysteine lyase, EC 4.4.1.21
   S-Ribosylhomocysteine => Homocysteine + 4-5-dihydroxy-2-3-pentanedione  (cytosol)
   Genes: 1624__SBML_DOT>SBML_DOT__peg_._1403
Subsystem: S-adenosyl-L-methionine cycle I

1. sn-glycerol 3-phosphate:ubiquinone-8 oxidoreductase, EC 1.1.5.3, 1.1.99.5
   Glycerol-3-phosphate + Ubiquinone-8 => Glycerone-phosphate + Ubiquinol-8  (cytosol)
   Genes: 1624__SBML_DOT>SBML_DOT__peg_._1593
2. anaerobic glycerol-3-phosphate dehydrogenase, EC 1.1.5.3, 1.1.99.5
   Glycerol-3-phosphate + 2-Demethylmenaquinone 8 <=> Glycerone-phosphate + 2-Demethylmenaquinol 8  (cytosol)
   Genes: 1624__SBML_DOT>SBML_DOT__peg_._1593
Subsystem: glycerol-3-phosphate to cytochrome bo oxidase electron transfer

1. diphosphate phosphohydrolase, EC 3.6.1.1
   H2O + PPi => 2 Phosphate + H+  (cytosol)
   Genes: 1624__SBML_DOT>SBML_DOT__peg_._854
Subsystem: (aminomethyl)phosphonate degradation

1. N-Acetyl-beta-alanine amidohydrolase, EC 3.5.1.21
   H2O + N-Acetyl-beta-alanine <=> Acetate + beta-Alanine  (cytosol)
   Genes: 1624__SBML_DOT>SBML_DOT__peg_._346
2. beta-alanyl-CoA ammonia-lyase (acryloyl-CoA-forming), EC 4.3.1.6
   beta-Alanyl-CoA <=> NH3 + Acrylyl-CoA  (cytosol)
   Genes: 1624__SBML_DOT>SBML_DOT__peg_._1674
Subsystem: beta-Alanine metabolism

1. CTP:ethanolamine-phosphate cytidylyltransferase, EC 2.7.7.14
   CTP + Ciliatine <=> PPi + H+ + CMPciliatine  (cytosol)
   Genes: 1624__SBML_DOT>SBML_DOT__peg_._513
Subsystem: Phosphonate and phosphinate metabolism

1. galactarate hydro-lyase (5-dehydro-4-deoxy-D-glucarate-forming), EC 4.2.1.42
   D-Mucic acid => H2O + 5-Dehydro-4-deoxy-D-glucarate  (cytosol)
   Genes: 1624__SBML_DOT>SBML_DOT__peg_._255
2. rxn07493, EC 2.7.7.-, 2.7.7.69
   Phosphate + H+ + GDP-L-galactose <=> GDP + L-Galactose 1-phosphate  (cytosol)
   Genes: 1624__SBML_DOT>SBML_DOT__peg_._781
Subsystem: Ascorbate and aldarate metabolism

1. 2-deoxy-D-gluconate 3-dehydrogenase, EC 1.1.1.125
   NAD + 2-Deoxy-D-gluconate <=> NADH + H+ + 3-Dehydro-2-deoxy-D-gluconate  (cytosol)
   Genes: 1624__SBML_DOT>SBML_DOT__peg_._1797
Subsystem: 2-deoxy-D-glucose 6-phosphate degradation

1. 1D-myo-Inositol 1-phosphate phosphohydrolase, EC 3.1.3.25
   H2O + Inositol 1-phosphate => Phosphate + L-Inositol  (cytosol)
   Genes: 1624__SBML_DOT>SBML_DOT__peg_._690
2. 1D-myo-Inositol 4-phosphate phosphohydrolase, EC 3.1.3.25
   H2O + Inositol 4-phosphate => Phosphate + L-Inositol  (cytosol)
   Genes: 1624__SBML_DOT>SBML_DOT__peg_._690
Subsystem: Inositol phosphate metabolism

1. N-(D-1-carboxyethyl)-beta-alanine:NAD+ oxidoreductase (beta-alanine-forming), EC 1.5.1.26
   H2O + NAD + beta-Alanopine <=> NADH + Pyruvate + H+ + beta-Alanine  (cytosol)
   Genes: 1624__SBML_DOT>SBML_DOT__peg_._785
Subsystem: pyruvate fermentation to opines

1. L-Citrulline N5-carbamoyldihydrolase, EC 3.5.1.20
   H2O + 2 H+ + Citrulline <=> CO2 + NH3 + Ornithine  (cytosol)
   Genes: 1624__SBML_DOT>SBML_DOT__peg_._1788 or 1624__SBML_DOT>SBML_DOT__peg_._545
Subsystem: L-proline biosynthesis II (from arginine)

1. UDP-N-acetyl-D-mannosamine:N-acetyl-beta-D-glucosaminyldiphosphoundecaprenol beta-1,4-N-acetylmannosaminyltransferase, EC 2.4.1.187
   UDP-N-acetyl-D-mannosamine + Undecaprenyl diphospho N-acetyl-glucosamine <=> UDP + N-Acetyl-beta-D-mannosaminyl-1,4-N-acetyl-D- glucosaminyldiphosphoundecaprenol  (cytosol)
   Genes: 1624__SBML_DOT>SBML_DOT__peg_._1324
Subsystem: poly(ribitol phosphate) wall teichoic acid biosynthesis I (B. subtilis)

1. sucrose:sucrose 1'-beta-D-fructosyltransferase, EC 2.4.1.99
   2 Sucrose <=> D-Glucose + 1F-beta-D-Fructosylsucrose  (cytosol)
   Genes: 1624__SBML_DOT>SBML_DOT__peg_._1325 or 1624__SBML_DOT>SBML_DOT__peg_._748
Subsystem: fructan biosynthesis

1. glycerol transport in/out via diffusion reversible
   Glycerol [cytosol] <=> Glycerol [extracellular]
   Genes: 1624__SBML_DOT>SBML_DOT__peg_._1592 or 1624__SBML_DOT>SBML_DOT__peg_._168 or 1624__SBML_DOT>SBML_DOT__peg_._474
Subsystem: glycerol degradation I

1. ATP:3'-dephospho-CoA 5-triphosphoribosyltransferase, EC 2.4.2.52, 2.7.8.25
   ATP + Dephospho-CoA <=> Adenine + 2'-(5''-triphosphoribosyl)-3'-dephospho-CoA  (cytosol)
   Genes: 1624__SBML_DOT>SBML_DOT__peg_._623 or 1624__SBML_DOT>SBML_DOT__peg_._624
Subsystem: citrate lyase activation

1. FMNH2:NAD+ oxidoreductase, EC 1.5.1.-, 1.5.1.29, 1.5.1.39
   NADH + FMN + 2 H+ => NAD + FMNH2  (cytosol)
   Genes: 1624__SBML_DOT>SBML_DOT__peg_._305
Subsystem: Butirosin and neomycin biosynthesis

1. rxn03762, EC 2.5.1.66
   L-Arginine + Glyceraldehyde3-phosphate <=> Phosphate + H+ + L-N2-(2-Carboxyethyl)arginine  (cytosol)
   Genes: 1624__SBML_DOT>SBML_DOT__peg_._1568 or 1624__SBML_DOT>SBML_DOT__peg_._634
Subsystem: Clavulanic acid biosynthesis

1. ATP:riboflavin 5'-phosphotransferase, EC 2.7.1.26
   ATP + Riboflavin <=> ADP + FMN + H+  (cytosol)
   Genes: (1624__SBML_DOT>SBML_DOT__peg_._603 or 1624__SBML_DOT>SBML_DOT__peg_._604) and (1624__SBML_DOT>SBML_DOT__peg_._603 or 1624__SBML_DOT>SBML_DOT__peg_._604)
2. ATP:FMN adenylyltransferase, EC 2.7.7.2
   ATP + FMN => PPi + FAD  (cytosol)
   Genes: (1624__SBML_DOT>SBML_DOT__peg_._603 or 1624__SBML_DOT>SBML_DOT__peg_._604) and (1624__SBML_DOT>SBML_DOT__peg_._603 or 1624__SBML_DOT>SBML_DOT__peg_._604)
Subsystem: Riboflavin metabolism

1. Acylamide aminohydrolase, EC 3.5.1.4
   H2O + Benzamide => NH3 + Benzoate  (cytosol)
   Genes: 1624__SBML_DOT>SBML_DOT__peg_._1934
2. 4-Nitrophenyl phosphate phosphohydrolase, EC 3.1.3.1, 3.1.3.2, 3.1.3.41
   H2O + 4-Nitrophenyl phosphate => Phosphate + PNP  (cytosol)
   Genes: 1624__SBML_DOT>SBML_DOT__peg_._1956
Subsystem: Aminobenzoate degradation

1. (S)-3-Hydroxybutanoyl-CoA:NADP+ oxidoreductase, EC 1.1.1.157, 1.1.1.36
   NADP + 3-Hydroxybutanoyl-CoA <=> NADPH + 2 H+ + Acetoacetyl-CoA  (cytosol)
   Genes: 1624__SBML_DOT>SBML_DOT__peg_._1233
Subsystem: acetyl-CoA fermentation to butanoate II

1. acetyl-CoA:acetoacetyl-CoA C-acetyltransferase (thioester-hydrolysing, carboxymethyl-forming), EC 2.3.3.10, 4.1.3.5
   H2O + Acetyl-CoA + Acetoacetyl-CoA => CoA + H+ + HMG-CoA  (cytosol)
   Genes: 1624__SBML_DOT>SBML_DOT__peg_._550
Subsystem: Synthesis and degradation of ketone bodies

1. rxn07261, EC 2.7.8.1
   CMP + 2 H+ + Plasmenylethanolamine <=> CDPethanolamine + 1-Alkenyl-2-acylglycerol  (cytosol)
   Genes: 1624__SBML_DOT>SBML_DOT__peg_._1063
2. CDPethanolamine:1-alkyl-2-acylglycerol ethanolaminephosphotransferase, EC 2.7.8.1
   CDPethanolamine + 1-Alkyl-2-acylglycerol <=> CMP + 2 H+ + 1-Alkyl-2-acylglycerophosphoethanolamine  (cytosol)
   Genes: 1624__SBML_DOT>SBML_DOT__peg_._1063
Subsystem: Ether lipid metabolism

1. ATP:lipoate adenylyltransferase, EC 2.7.7.63
   ATP + Lipoate <=> PPi + Lipoyl-AMP  (cytosol)
   Genes: 1624__SBML_DOT>SBML_DOT__peg_._1219
Subsystem: Lipoic acid metabolism

1. UDP galactose:undecaprenyl-phosphate galactose phosphotransferase, EC 2.7.8.6
   UDP-galactose + Undecaprenylphosphate <=> UMP + alpha-D-Galactosyl-diphosphoundecaprenol  (cytosol)
   Genes: 1624__SBML_DOT>SBML_DOT__peg_._251 or 1624__SBML_DOT>SBML_DOT__peg_._252
Subsystem: succinoglycan biosynthesis

1. rxn03921, EC 1.2.1.-
   H2O + NAD + 1-Hydroxy-2-naphthaldehyde <=> NADH + 2 H+ + 1-Hydroxy-2-naphthoate  (cytosol)
   Genes: 1624__SBML_DOT>SBML_DOT__peg_._1669
2. 2-formylbenzoate:NAD+ oxidoreductase, EC 1.2.1.78
   H2O + NAD + o-Formylbenzoic acid <=> NADH + 2 H+ + Phthalate  (cytosol)
   Genes: 1624__SBML_DOT>SBML_DOT__peg_._1669
Subsystem: Polycyclic aromatic hydrocarbon degradation

1. 6-Amino-2-oxohexanoate cyclation
   2-Oxo-6-aminocaproate => H2O + H+ + delta1-Piperideine-2-carboxylate  (cytosol)
2. N2-(D-1-carboxylethyl)-L-lysine:NADP+ oxidoreductase (L-lysine-forming), EC 1.5.1.16
   H2O + NADP + Lysopine <=> NADPH + Pyruvate + L-Lysine + H+  (cytosol)
   Genes: 1624__SBML_DOT>SBML_DOT__peg_._1322
Subsystem: Lysine degradation

1. trans-3-Chloro-2-propene-1-ol:NAD+ oxidoreductase, EC 1.1.1.1
   NAD + trans-3-Chloro-2-propene-1-ol <=> NADH + H+ + 3-Chloroallyl aldehyde  (cytosol)
   Genes: 1624__SBML_DOT>SBML_DOT__peg_._1739 or 1624__SBML_DOT>SBML_DOT__peg_._1857 or 1624__SBML_DOT>SBML_DOT__peg_._730 or 1624__SBML_DOT>SBML_DOT__peg_._88
2. cis-3-Chloro-2-propene-1-ol:NAD+ oxidoreductase, EC 1.1.1.1
   NAD + cis-3-Chloro-2-propene-1-ol <=> NADH + H+ + cis-3-Chloroallyl aldehyde  (cytosol)
   Genes: 1624__SBML_DOT>SBML_DOT__peg_._1739 or 1624__SBML_DOT>SBML_DOT__peg_._1857 or 1624__SBML_DOT>SBML_DOT__peg_._730 or 1624__SBML_DOT>SBML_DOT__peg_._88
Subsystem: Chloroalkane and chloroalkene degradation

1. S-Adenosyl-L-methionine:5,7,4'-trihydroxyflavone 4'-O-methyltransferase, EC 2.1.1.75
   S-Adenosyl-L-methionine + Apigenin <=> S-Adenosyl-homocysteine + H+ + Acacetin  (cytosol)
   Genes: 1624__SBML_DOT>SBML_DOT__peg_._979
Subsystem: Flavone and flavonol biosynthesis

1. (R)-Acetoin racemase, EC 5.1.2.4
   ACTN <=> (S)-Acetoin  (cytosol)
   Genes: 1624__SBML_DOT>SBML_DOT__peg_._1780
Subsystem: Butanoate metabolism

1. Farnesyl diphosphate:Isopentenyl diphosphate farnesyl cistransferase, EC 2.5.1.-
   Isopentenyldiphosphate + Farnesyldiphosphate => PPi + H+ + trans,trans,cis-Geranylgeranyl diphosphate  (cytosol)
   Genes: 1624__SBML_DOT>SBML_DOT__peg_._589
Subsystem: rubber biosynthesis

1. nitrite:NADP+ oxidoreductase, EC 1.7.1.2, 1.7.1.3
   H2O + NADP + Nitrite <=> NADPH + H+ + Nitrate  (cytosol)
   Genes: 1624__SBML_DOT>SBML_DOT__peg_._1444
Subsystem: Nitrogen metabolism

1. dimethylallyl-diphosphate:leachianone-G 2''-dimethylallyltransferase, EC 2.5.1.71
   DMAPP + Leachianone G <=> PPi + H+ + Sophoraflavanone G  (cytosol)
   Genes: 1624__SBML_DOT>SBML_DOT__peg_._582
Subsystem: sophoraflavanone G biosynthesis

1. galactitol-1-phosphate:NAD+ oxidoreductase, EC 1.1.1.251
   NAD + Galactitol 1-phosphate <=> NADH + L-Tagatose 6-phosphate  (cytosol)
   Genes: 1624__SBML_DOT>SBML_DOT__peg_._1912 or 1624__SBML_DOT>SBML_DOT__peg_._1913
Subsystem: galactitol degradation

1. Phosphoenolpyruvate:glycerone phosphotransferase, EC 2.7.1.121
   Phosphoenolpyruvate + Glycerone <=> Pyruvate + Glycerone-phosphate  (cytosol)
   Genes: 1624__SBML_DOT>SBML_DOT__peg_._167 or 1624__SBML_DOT>SBML_DOT__peg_._167 or 1624__SBML_DOT>SBML_DOT__peg_._166 or 1624__SBML_DOT>SBML_DOT__peg_._165
Subsystem: glycerol degradation V

1. rxn11040, EC 1.1.1.343, 1.1.1.44
   NAD + 6-Phospho-D-gluconate <=> NADH + CO2 + D-Ribulose5-phosphate  (cytosol)
   Genes: 1624__SBML_DOT>SBML_DOT__peg_._681
Subsystem: heterolactic fermentation

1. F(1)-ATPase, EC 3.6.3.14, 7.1.2.2
   ADP [cytosol] + Phosphate [cytosol] + 4 H+ [extracellular] <=> H2O [cytosol] + ATP [cytosol] + 3 H+ [cytosol]
   Genes: 1624__SBML_DOT>SBML_DOT__peg_._628 and 1624__SBML_DOT>SBML_DOT__peg_._629 and 1624__SBML_DOT>SBML_DOT__peg_._630 and 1624__SBML_DOT>SBML_DOT__peg_._631 and 1624__SBML_DOT>SBML_DOT__peg_._632
Subsystem: ATP biosynthesis

1. (S)-malate hydro-lyase (fumarate-forming), EC 4.2.1.2
   L-Malate <=> H2O + Fumarate  (cytosol)
   Genes: 1624__SBML_DOT>SBML_DOT__peg_._1951
Subsystem: Citrate cycle (TCA cycle)

1. CTP:3-deoxy-D-manno-octulosonate cytidylyltransferase, EC 2.7.7.38
   CTP + KDO => PPi + H+ + CMP-KDO  (cytosol)
   Genes: 1624__SBML_DOT>SBML_DOT__peg_._590
Subsystem: Lipopolysaccharide biosynthesis

1. D-lactate dehydrogenase, EC 1.1.-.-, 1.1.2.4, 1.1.5.-
   D-Lactate + Ubiquinone-8 => Pyruvate + Ubiquinol-8  (cytosol)
   Genes: 1624__SBML_DOT>SBML_DOT__peg_._1638 or 1624__SBML_DOT>SBML_DOT__peg_._1671 or 1624__SBML_DOT>SBML_DOT__peg_._1759
Subsystem: superpathway of methylglyoxal degradation

1. dihydronicotinamide adenine dinucleotide-coenzyme Q reductase, EC 1.6.5.2, 1.6.5.3, 1.6.5.9
   NADH + H+ + Ubiquinone-8 => NAD + Ubiquinol-8  (cytosol)
   Genes: 1624__SBML_DOT>SBML_DOT__peg_._1092 or 1624__SBML_DOT>SBML_DOT__peg_._1235 or 1624__SBML_DOT>SBML_DOT__peg_._1920
Subsystem: aerobic respiration I (cytochrome c)

1. 3-Ketolactose galactohydrolase, EC 3.2.1.23
   H2O + 3-Ketolactose <=> beta-D-Glucose + 3-Keto-beta-D-galactose  (cytosol)
   Genes: 1624__SBML_DOT>SBML_DOT__peg_._1531 or 1624__SBML_DOT>SBML_DOT__peg_._1532
Subsystem: lactose degradation II

1. (3S)-3-Hydroxyacyl-CoA:NAD+ oxidoreductase, EC 1.1.1.35
   NAD + (Hydroxymethylphenyl)succinyl-CoA <=> NADH + H+ + Benzoylsuccinyl-CoA  (cytosol)
   Genes: 1624__SBML_DOT>SBML_DOT__peg_._1233
Subsystem: Toluene degradation

1. rxn02896, EC 5.1.1.17
   Isopenicillin N <=> Penicillin N  (cytosol)
   Genes: 1624__SBML_DOT>SBML_DOT__peg_._1873
Subsystem: Penicillin and cephalosporin biosynthesis

1. violaxanthin-neoxanthin isomerase (epoxide-opening), EC 5.3.99.9
   Violaxanthin <=> Neoxanthin  (cytosol)
   Genes: 1624__SBML_DOT>SBML_DOT__peg_._108 or 1624__SBML_DOT>SBML_DOT__peg_._1332 or 1624__SBML_DOT>SBML_DOT__peg_._298 or 1624__SBML_DOT>SBML_DOT__peg_._311
2. violaxanthin-neoxanthin isomerase (epoxide-opening), EC 5.3.99.9
   9'-cis-Neoxanthin <=> 9-cis-Violaxanthin  (cytosol)
   Genes: 1624__SBML_DOT>SBML_DOT__peg_._108 or 1624__SBML_DOT>SBML_DOT__peg_._1332 or 1624__SBML_DOT>SBML_DOT__peg_._298 or 1624__SBML_DOT>SBML_DOT__peg_._311
Subsystem: Carotenoid biosynthesis

1. (Z)-phenylacetaldehyde-oxime hydro-lyase, EC 4.99.1.7
   (Z)-Phenylacetaldehyde oxime <=> H2O + Benzyl cyanide  (cytosol)
   Genes: 1624__SBML_DOT>SBML_DOT__peg_._1550
Subsystem: Cyanoamino acid metabolism

1. ATP:selenide, water phosphotransferase, EC 2.7.9.3
   H2O + ATP + Selenide <=> Phosphate + AMP + 2 H+ + Selenophosphate  (cytosol)
   Genes: 1624__SBML_DOT>SBML_DOT__peg_._1862
Subsystem: Selenocompound metabolism

1. Trichloroethanol:NAD+ oxidoreductase, EC 1.1.1.1
   NADH + H+ + Chloral hydrate <=> H2O + NAD + Trichloroethanol  (cytosol)
   Genes: 1624__SBML_DOT>SBML_DOT__peg_._1739 or 1624__SBML_DOT>SBML_DOT__peg_._1857 or 1624__SBML_DOT>SBML_DOT__peg_._730 or 1624__SBML_DOT>SBML_DOT__peg_._88
Subsystem: Metabolism of xenobiotics by cytochrome P450

1. CMP-N-acetylneuraminate:alpha-N-acetylneuraminyl-2,3-beta-D-galactoside alpha-2,8-N-acetylneuraminyltransferase, EC 2.4.99.8
   CMP-N-acetylneuraminate + GM3 <=> CMP + H+ + GD3  (cytosol)
   Genes: 1624__SBML_DOT>SBML_DOT__peg_._561
2. D-Galactosyl-N-acetyl-D-galactosaminyl-(N-acetylneuraminyl)-D- galactosyl-D-glucosylceramide galactohydrolase, EC 3.2.1.23
   H2O + GM1 <=> Galactose + GM2  (cytosol)
   Genes: 1624__SBML_DOT>SBML_DOT__peg_._1531 or 1624__SBML_DOT>SBML_DOT__peg_._1532
Subsystem: Glycosphingolipid biosynthesis - ganglio series

1. S-methylmethionine homocysteine transmethylase, EC 2.1.1.10
   Homocysteine + S-Methyl-L-methionine <=> 2 L-Methionine + H+  (cytosol)
   Genes: 1624__SBML_DOT>SBML_DOT__peg_._119
Subsystem: L-methionine salvage from L-homocysteine

1. rxn04658, EC 1.2.1.-
   NADPH + H+ + N2-Acetyl-L-aminoadipyl-delta-phosphate => NADP + Phosphate + N2-Acetyl-L-aminoadipate semialdehyde  (cytosol)
   Genes: 1624__SBML_DOT>SBML_DOT__peg_._1669
Subsystem: L-lysine biosynthesis V

1. 5-fluorouridine monophosphate:diphosphate phospho-alpha-D-ribosyl-transferase, EC 2.4.2.10
   PRPP + 5-FU <=> PPi + 5-Fluorouridine monophosphate  (cytosol)
   Genes: 1624__SBML_DOT>SBML_DOT__peg_._706 or 1624__SBML_DOT>SBML_DOT__peg_._707
2. 5'-deoxy-5-fluorocytidine aminohydrolase, EC 3.5.4.5
   H2O + H+ + 5'-Deoxy-5-fluorocytidine <=> NH3 + Doxifluridine  (cytosol)
   Genes: 1624__SBML_DOT>SBML_DOT__peg_._557
Subsystem: Drug metabolism - other enzymes

1. AMID5, EC 3.5.1.4
   H2O + Acrylamide => NH3 + Acrylate  (cytosol)
   Genes: 1624__SBML_DOT>SBML_DOT__peg_._1934
Subsystem: Styrene degradation

1. methyloxaloacetate carboxy-lyase (2-oxobutanoate-forming), EC 4.1.1.3
   CO2 + 2-Oxobutyrate <=> H+ + Methyloxaloacetate  (cytosol)
   Genes: 1624__SBML_DOT>SBML_DOT__peg_._758
Subsystem: C5-Branched dibasic acid metabolism

1. 4-Hydroxyphenylpyruvate:oxygen oxidoreductase (decarboxylating), EC 1.2.3.13
   O2 + 2 p-hydroxyphenylpyruvate <=> 2 CO2 + 2 4-Hydroxyphenylacetate  (cytosol)
   Genes: 1624__SBML_DOT>SBML_DOT__peg_._1266 or 1624__SBML_DOT>SBML_DOT__peg_._421
2. 3,4-Dihydroxyphenylethyleneglycol:NAD+ oxidoreductase, EC 1.1.1.1
   NAD + 3,4-Dihydroxyphenylethyleneglycol <=> NADH + H+ + 3,4-Dihydroxymandelaldehyde  (cytosol)
   Genes: 1624__SBML_DOT>SBML_DOT__peg_._1739 or 1624__SBML_DOT>SBML_DOT__peg_._1857 or 1624__SBML_DOT>SBML_DOT__peg_._730 or 1624__SBML_DOT>SBML_DOT__peg_._88
Subsystem: Tyrosine metabolism

1. ATP:Sedoheptulose 7-phosphate 1-phosphotransferase, EC 2.7.1.11
   ATP + Sedoheptulose7-phosphate <=> ADP + H+ + Sedoheptulose 1,7-bisphosphate  (cytosol)
   Genes: 1624__SBML_DOT>SBML_DOT__peg_._895 or (1624__SBML_DOT>SBML_DOT__peg_._155 or 1624__SBML_DOT>SBML_DOT__peg_._541)
Subsystem: sedoheptulose bisphosphate bypass

1. dTDP-4-amino-4,6-dideoxy-D-glucose ammonia-lyase(dTDP-3-oxo-4,6-dideoxy-D-glucose-forming), EC 4.3.1.-
   dTDP-4-amino-4,6-dideoxy-D-glucose <=> NH3 + dTDP-3-oxo-4,6-dideoxy-D-glucose  (cytosol)
   Genes: 1624__SBML_DOT>SBML_DOT__peg_._2009
Subsystem: Polyketide sugar unit biosynthesis

1. D-glucose-6-phosphate:NADP+ 1-oxidoreductase, EC 1.1.1.363, 1.1.1.49
   NADP + D-glucose-6-phosphate <=> NADPH + H+ + 6-phospho-D-glucono-1-5-lactone  (cytosol)
   Genes: 1624__SBML_DOT>SBML_DOT__peg_._470
Subsystem: pentose phosphate pathway (oxidative branch) I

1. S-adenosyl-L-methionine:S-adenosyl-L-methionine 3-amino-3-carboxypropyltransferase, EC 2.5.1.43
   3 S-Adenosyl-L-methionine <=> 4 H+ + 3 5-Methylthioadenosine + Nicotianamine  (cytosol)
   Genes: 1624__SBML_DOT>SBML_DOT__peg_._93
Subsystem: 2'-deoxymugineic acid phytosiderophore biosynthesis

1. D-Arabinonate hydro-lyase, EC 4.2.1.5
   D-Arabinonate <=> H2O + 2-Dehydro-3-deoxy-D-xylonate  (cytosol)
   Genes: 1624__SBML_DOT>SBML_DOT__peg_._156
Subsystem: superpathway of pentose and pentitol degradation

1. Squalene synthase, EC 2.5.1.21
   NADP + 2 PPi + H+ + Supraene => NADPH + 2 Farnesyldiphosphate  (cytosol)
Subsystem: superpathway of ergosterol biosynthesis I

1. S-adenosyl-L-methionine:N,N-dimethylglycine N-methyltransferase, EC 2.1.1.-, 2.1.1.157, 2.1.1.161
   S-Adenosyl-homocysteine + H+ + BET => S-Adenosyl-L-methionine + Dimethylglycine  (cytosol)
2. S-adenosyl-L-methionine:sarcosine N-methyltransferase, EC 2.1.1.-, 2.1.1.156, 2.1.1.157
   S-Adenosyl-homocysteine + H+ + Dimethylglycine => S-Adenosyl-L-methionine + Sarcosine  (cytosol)
Subsystem: glycine betaine biosynthesis IV (from glycine)

1. UDP-N-acetyl-D-glucosamine:undecaprenyl-phosphate N-acetyl-D-glucosamine phosphotransferase, EC 2.7.8.33
   UDP-N-acetylglucosamine + Undecaprenylphosphate => UMP + Undecaprenyl diphospho N-acetyl-glucosamine  (cytosol)
Subsystem: enterobacterial common antigen biosynthesis

1. 4-methyl-2-oxopentanoate:NAD+ oxidoreductase (CoA-mehtylpropanoylating), EC 1.2.1.25
   NAD + CoA + 4MOP => NADH + CO2 + Isovaleryl-CoA  (cytosol)
Subsystem: L-leucine degradation I

1. (S)-3-methyl-2-oxopentanoate:NAD+ 2-oxidoreductase (CoA-methylbutanoylating), EC 1.2.1.-, 1.2.1.25
   NAD + CoA + 3MOP => NADH + CO2 + 2-Methylbutyryl-CoA  (cytosol)
Subsystem: L-isoleucine degradation I